cerevisiaeMod2 (notblank/Sacaromises-B-and-C): Oxidative Phosphorylation
Organism: Saccharomyces cerevisiae S288C
13 reactions and 73 genes.
The model file names no subsystems; reactions are grouped by the subsystem or pathway that their identifiers have in BiGG, VMH, KEGG or MetaCyc, so a group may be only a fragment of its pathway.

1. ATP synthase  Golgi Apparatus (ATPS3g), EC 3.6.3.14
   ADP [golgi apparatus] + 3 H+ [cytosol] + Phosphate [golgi apparatus] -> ATP [golgi apparatus] + H2O [golgi apparatus] + 2 H+ [golgi apparatus]
   Genes: VMA2 [YBR127C] and VMA1 [YDL185W] and VMA3 [YEL027W] and VMA8 [YEL051W] and VMA7 [YGR020C] and VMA16 [YHR026W] and VMA10 [YHR039C_A] and VMA5 [YKL080W] and VMA6 [YLR447C] and STV1 [YMR054W] and VMA4 [YOR332W] and VMA11 [YPL234C] and VMA13 [YPR036W]

2. ATP synthase  mitochondrial (ATPS3m), EC 3.6.3.14
   ADP [mitochondria] + 3 H+ [cytosol] + Phosphate [mitochondria] -> ATP [mitochondria] + H2O [mitochondria] + 2 H+ [mitochondria]
   Genes: (ATP8 [Q0080] and ATP6 [Q0085] and OLI1 [Q0130] and ATP1 [YBL099W] and ATP3 [YBR039W] and ATP16 [YDL004W] and INH1 [YDL181W] and ATP5 [YDR298C] and ATP17 [YDR377W] and ATP2 [YJR121W] and ATP7 [YKL016C] and ATP14 [YLR295C] and ATP18 [YML081C_A] and ATP4 [YPL078C] and ATP15 [YPL271W]) or (ATP8 [Q0080] and ATP6 [Q0085] and OLI1 [Q0130] and ATP1 [YBL099W] and ATP3 [YBR039W] and ATP16 [YDL004W] and INH1 [YDL181W] and ATP5 [YDR298C] and TIM11 [YDR322C_A] and ATP17 [YDR377W] and ATP2 [YJR121W] and ATP7 [YKL016C] and ATP14 [YLR295C] and ATP18 [YML081C_A] and ATP19 [YOL077W_A] and ATP4 [YPL078C] and ATP15 [YPL271W] and ATP20 [YPR020W])

3. ATP synthase  vacuole (ATPS3v), EC 3.6.3.14
   ADP [vacuole] + 3 H+ [cytosol] + Phosphate [vacuole] -> ATP [vacuole] + H2O [vacuole] + 2 H+ [vacuole]
   Genes: VMA2 [YBR127C] and VMA1 [YDL185W] and VMA3 [YEL027W] and VMA8 [YEL051W] and VMA7 [YGR020C] and VMA16 [YHR026W] and VMA10 [YHR039C_A] and VMA5 [YKL080W] and VMA6 [YLR447C] and VPH1 [YOR270C] and VMA4 [YOR332W] and VMA11 [YPL234C] and VMA13 [YPR036W]

4. Formate  dehydrogenase  cytosolicmitochondrial (FDNG), EC 1.2.2.1
   Formate [cytosol] + H+ [cytosol] + Ubiquinone 6 [mitochondria] -> CO2 [cytosol] + Ubiquinol 6 [mitochondria]

5. Fumarate reductase (FRDm), EC 1.3.5.1
   Flavin adenine dinucleotide reduced + Fumarate -> Flavin adenine dinucleotide oxidized + Succinate  (mitochondria)
   Genes: OSM1 [YJR051W]

6. NADH dehydrogenase  cytosolicmitochondrial (NADH2_u6cm), EC 1.6.99.3
   H+ [cytosol] + Nicotinamide adenine dinucleotide - reduced [cytosol] + Ubiquinone 6 [mitochondria] -> Nicotinamide adenine dinucleotide [cytosol] + Ubiquinol 6 [mitochondria]
   Genes: NDE1 [YMR145C] or NDE2 [YDL085W]

7. NADH dehydrogenase  mitochondrial (NADH2_u6m), EC 1.6.99.3
   H+ + Nicotinamide adenine dinucleotide - reduced + Ubiquinone 6 -> Nicotinamide adenine dinucleotide + Ubiquinol 6  (mitochondria)
   Genes: NDI1 [YML120C] or ACP1 [YKL192C]

8. Inorganic diphosphatase (PPAm), EC 3.6.1.1
   H2O + Diphosphate -> H+ + 2 Phosphate  (mitochondria)
   Genes: PPA2 [YMR267W]

9. Succinate dehydrogenase  ubiquinone 6   mitochondrial (SUCD3_u6m), EC 1.3.5.1
   Flavin adenine dinucleotide reduced + Ubiquinone 6 <-> Flavin adenine dinucleotide oxidized + Ubiquinol 6  (mitochondria)
   Genes: (SDH4 [YDR178W] and SDH3 [YKL141W] and SDH1 [YKL148C] and SDH2 [YLL041C]) or (SDH3 [YKL141W] and SDH1 [YKL148C] and SDH2 [YLL041C] and SHH4 [YLR164W]) or (SDH4 [YDR178W] and SDH1 [YKL148C] and SDH2 [YLL041C] and SHH3 [YMR118C]) or (SDH4 [YDR178W] and SDH9 [YJL045W] and SDH3 [YKL141W] and SDH2 [YLL041C])

10. Thioredoxin reductase (NADPH) (TRDR), EC 1.6.4.5, 1.8.1.9
   H+ + Nicotinamide adenine dinucleotide phosphate - reduced + Oxidized thioredoxin -> Nicotinamide adenine dinucleotide phosphate + Reduced thioredoxin  (cytosol)
   Genes: (TRR1 [YDR353W] and TRR1 [YDR353W]) or TRX1 [YLR043C] or (TRR1 [YDR353W] and TRX2 [YGR209C])

11. Cytochrome c peroxidase  mitochondrial (CCP2m)
   2 Ferrocytochrome c C42H53FeN8O6S2 + Hydrogen peroxide -> 2 Ferricytochrome c C42H52FeN8O6S2 + 2 H2O  (mitochondria)
   Genes: (CCP1 [YKR066C] and CYC1 [YJR048W]) or (CCP1 [YKR066C] and CYC7 [YEL039C])

12. Ubiquinol 6 cytochrome c reductase (CYOR_u6m)
   2 Ferricytochrome c C42H52FeN8O6S2 [mitochondria] + 1.5 H+ [mitochondria] + Ubiquinol 6 [mitochondria] -> 2 Ferrocytochrome c C42H53FeN8O6S2 [mitochondria] + 1.5 H+ [cytosol] + Ubiquinone 6 [mitochondria]
   Genes: ((COB [Q0105] and COR1 [YBL045C] and QCR7 [YDR529C] and RIP1 [YEL024W] and QCR6 [YFR033C] and QCR9 [YGR183C] and QCR10 [YHR001W_A] and QCR8 [YJL166W] and CYT1 [YOR065W] and QCR2 [YPR191W]) and CYC7 [YEL039C]) or ((COB [Q0105] and COR1 [YBL045C] and QCR7 [YDR529C] and RIP1 [YEL024W] and QCR6 [YFR033C] and QCR9 [YGR183C] and QCR10 [YHR001W_A] and QCR8 [YJL166W] and CYT1 [YOR065W] and QCR2 [YPR191W]) and CYC1 [YJR048W])

13. Cytochrome c oxidase  mitochondrial (CYOOm)
   4 Ferrocytochrome c C42H53FeN8O6S2 [mitochondria] + 6 H+ [mitochondria] + O2 [mitochondria] -> 4 Ferricytochrome c C42H52FeN8O6S2 [mitochondria] + 2 H2O [mitochondria] + 6 H+ [cytosol]
   Genes: ((COX1 [Q0045] and COX2 [Q0250] and COX3 [Q0275] and COX9 [YDL067C] and COX4 [YGL187C] and COX13 [YGL191W] and COX6 [YHR051W] and COX12 [YLR038C] and COX8 [YLR395C] and COX7 [YMR256C] and COX5A [YNL052W]) and CYC7 [YEL039C]) or ((COX1 [Q0045] and COX2 [Q0250] and COX3 [Q0275] and COX9 [YDL067C] and COX4 [YGL187C] and COX13 [YGL191W] and COX6 [YHR051W] and COX12 [YLR038C] and COX8 [YLR395C] and COX7 [YMR256C] and COX5A [YNL052W]) and CYC1 [YJR048W]) or ((COX1 [Q0045] and COX2 [Q0250] and COX3 [Q0275] and COX9 [YDL067C] and COX4 [YGL187C] and COX13 [YGL191W] and COX6 [YHR051W] and COX5B [YIL111W] and COX12 [YLR038C] and COX8 [YLR395C] and COX7 [YMR256C]) and CYC1 [YJR048W]) or ((COX1 [Q0045] and COX2 [Q0250] and COX3 [Q0275] and COX9 [YDL067C] and COX4 [YGL187C] and COX13 [YGL191W] and COX6 [YHR051W] and COX5B [YIL111W] and COX12 [YLR038C] and COX8 [YLR395C] and COX7 [YMR256C]) and CYC7 [YEL039C])